Amino sugar and nucleotide sugar metabolism in Yarrowia lipolytica
Subsystem of v4.1.2 (JBiaggi/GECKO), a genome-scale metabolic model of Yarrowia lipolytica. It holds 46 reactions and 26 genes.

- 0.311514 prot_Q6CC28 + ATP + D-galactose => ADP + alpha-D-galactose 1-phosphate + H+ in the cytoplasm. galactokinase (EC 2.7.1.6), encoded by YALI0C13090g. KEGG R01092. Reaction included due to orthology and bidirectional BLAST with S. cerevisiae gene, added by getModelFromHomology
- 0.0115293 prot_Q6C0K3 + alpha-D-galactose 1-phosphate + H+ + UTP => diphosphate + UDP-D-galactose in the cytoplasm. galactose-1-phosphate uridylyltransferase (EC 2.7.7.12), encoded by YALI0F23947g. KEGG R00502. Reaction included due to orthology and bidirectional BLAST with S. cerevisiae gene, added by getModelFromHomology
- 0.0389098 prot_Q6C4H2 + UDP-D-galactose => UDP-D-glucose in the cytoplasm. UDPglucose 4-epimerase (reversible) (EC 5.1.3.2, 5.1.3.3), encoded by YALI0E26829g. Reaction included due to orthology and bidirectional BLAST with S. cerevisiae gene, added by getModelFromHomology
- 0.0389098 prot_Q6C4H2 + UDP-D-glucose => UDP-D-galactose in the cytoplasm. UDPglucose 4-epimerase (EC 5.1.3.2, 5.1.3.3), encoded by YALI0E26829g. Reaction included due to orthology and bidirectional BLAST with S. cerevisiae gene, added by getModelFromHomology
- 0.0115293 prot_Q6C0K3 + D-glucose 1-phosphate + UDP-D-galactose => alpha-D-galactose 1-phosphate + UDP-D-glucose in the cytoplasm. UDPglucose--hexose-1-phosphate uridylyltransferase (reversible) (EC 2.7.7.12), encoded by YALI0F23947g. KEGG R00955. Reaction included due to orthology and bidirectional BLAST with S. cerevisiae gene, added by getModelFromHomology
- 0.0115293 prot_Q6C0K3 + alpha-D-galactose 1-phosphate + UDP-D-glucose => D-glucose 1-phosphate + UDP-D-galactose in the cytoplasm. UDPglucose--hexose-1-phosphate uridylyltransferase (EC 2.7.7.12), encoded by YALI0F23947g. KEGG R00955. Reaction included due to orthology and bidirectional BLAST with S. cerevisiae gene, added by getModelFromHomology
- 22.2035 prot_Q6C7B8 + D-glucose 1-phosphate => D-glucose 6-phosphate in the cytoplasm. phosphoglucomutase (reversible) (EC 5.4.2.2), encoded by YALI0E02090g. PMID 18042468, 8119301. KEGG R08639. Reaction included due to orthology and bidirectional BLAST with S. cerevisiae gene, added by getModelFromHomology
- 0.00622293 prot_Q6C2I1 + D-glucose 6-phosphate => D-fructose 6-phosphate in the cytoplasm. glucose-6-phosphate isomerase (EC 5.3.1.9), encoded by YALI0F07711g. PMID 8435847. KEGG R00771. Reaction included due to orthology and bidirectional BLAST with S. cerevisiae gene, added by getModelFromHomology
- 0.0264714 prot_Q6C2I1 + D-fructose 6-phosphate => D-glucose 6-phosphate in the cytoplasm. glucose-6-phosphate isomerase (reversible) (EC 5.3.1.9), encoded by YALI0F07711g. PMID 8435847. KEGG R00771. Reaction included due to orthology and bidirectional BLAST with S. cerevisiae gene, added by getModelFromHomology
- 2.0542 prot_Q6C7B8 + D-glucose 6-phosphate => D-glucose 1-phosphate in the cytoplasm. phosphoglucomutase (EC 5.4.2.2), encoded by YALI0E02090g. PMID 18042468, 8119301. KEGG R08639. Reaction included due to orthology and bidirectional BLAST with S. cerevisiae gene, added by getModelFromHomology
- 0.165433 prot_Q6CI26 + D-glucose 1-phosphate + H+ + UTP => diphosphate + UDP-D-glucose in the cytoplasm. UTP-glucose-1-phosphate uridylyltransferase (EC 2.7.7.9), encoded by YALI0A02310g. PMID 7588797. KEGG R00289. Reaction included due to orthology and bidirectional BLAST with S. cerevisiae gene, added by getModelFromHomology
- 2.43434 prot_Q6CI26 + diphosphate + UDP-D-glucose => D-glucose 1-phosphate + H+ + UTP in the cytoplasm. UTP-glucose-1-phosphate uridylyltransferase (reversible) (EC 2.7.7.9), encoded by YALI0A02310g. PMID 7588797. KEGG R00289. Reaction included due to orthology and bidirectional BLAST with S. cerevisiae gene, added by getModelFromHomology
- 0.761001 prot_Q6C776 + H+ + N-acetyl-alpha-D-glucosamine 1-phosphate + UTP => diphosphate + UDP-N-acetyl-alpha-D-glucosamine in the cytoplasm. UDP-N-acetylglucosamine diphosphorylase (EC 2.7.7.23), encoded by YALI0E03146g. PMID 16408321. KEGG R00416. Reaction included due to orthology and bidirectional BLAST with S. cerevisiae gene, added by getModelFromHomology
- 0.0757584 prot_Q6CEE3 + UDP-N-acetyl-alpha-D-glucosamine => chitin + H+ + UDP in the cytoplasm. chitin synthase (EC 2.4.1.16), encoded by YALI0B16324g. PMID 16408321. KEGG R02335.
- 0.0918731 prot_Q6BZU4 [cytoplasm] + chitin [cytoplasm] + H2O [cytoplasm] => acetate [cytoplasm] + chitosan [cell envelope] + H+ [cytoplasm]. chitin deacetylase (EC 3.5.1.41), encoded by YALI0F30833g. KEGG R02333. Reaction included due to orthology and bidirectional BLAST with S. cerevisiae gene, added by getModelFromHomology
- 0.0939925 prot_Q6CAU0 + UDP-N-acetyl-alpha-D-glucosamine => chitin + H+ + UDP in the cytoplasm. chitin synthase (EC 2.4.1.16), encoded by YALI0C24354g. PMID 16408321. KEGG R02335.
- 0.0814187 prot_Q6CAF6 + UDP-N-acetyl-alpha-D-glucosamine => chitin + H+ + UDP in the cytoplasm. chitin synthase (EC 2.4.1.16), encoded by YALI0D03179g. PMID 16408321. KEGG R02335.
- 0.0810681 prot_Q6C7R6 + UDP-N-acetyl-alpha-D-glucosamine => chitin + H+ + UDP in the cytoplasm. chitin synthase (EC 2.4.1.16), encoded by YALI0D25938g. PMID 16408321. KEGG R02335.
- 0.105181 prot_Q6C6D3 + UDP-N-acetyl-alpha-D-glucosamine => chitin + H+ + UDP in the cytoplasm. chitin synthase (EC 2.4.1.16), encoded by YALI0E10417g. PMID 16408321. KEGG R02335.
- 0.131067 prot_Q6C504 + UDP-N-acetyl-alpha-D-glucosamine => chitin + H+ + UDP in the cytoplasm. chitin synthase (EC 2.4.1.16), encoded by YALI0E22198g. PMID 16408321. KEGG R02335.
- 0.133381 prot_Q6C012 + UDP-N-acetyl-alpha-D-glucosamine => chitin + H+ + UDP in the cytoplasm. chitin synthase (EC 2.4.1.16), encoded by YALI0F28655g. PMID 16408321. KEGG R02335.
- 1.73343 prot_Q6C776 + diphosphate + UDP-N-acetyl-alpha-D-glucosamine => H+ + N-acetyl-alpha-D-glucosamine 1-phosphate + UTP in the cytoplasm. UDP-N-acetylglucosamine diphosphorylase (reversible) (EC 2.7.7.23), encoded by YALI0E03146g. PMID 16408321. KEGG R00416. Reaction included due to orthology and bidirectional BLAST with S. cerevisiae gene, added by getModelFromHomology
- 5.41912 prot_Q6C454 + N-acetyl-alpha-D-glucosamine 1-phosphate => N-acetyl-D-glucosamine 6-phosphate in the cytoplasm. phosphoacetylglucosamine mutase (reversible) (EC 5.4.2.3), encoded by YALI0E29579g. PMID 8174553. KEGG R08193. Reaction included due to orthology and bidirectional BLAST with S. cerevisiae gene, added by getModelFromHomology
- 0.138933 prot_Q6C8F2 + CoA + H+ + N-acetyl-D-glucosamine 6-phosphate => acetyl-CoA + alpha-D-glucosamine 6-phosphate in the cytoplasm. N-acetylglucosamine-6-phosphate synthase (reversible) (EC 2.3.1.4), encoded by YALI0D20152g. PMID 9867860. KEGG R02058. Identified by MENECO to produce biomass components
- 0.138933 prot_Q6C8F2 + acetyl-CoA + alpha-D-glucosamine 6-phosphate => CoA + H+ + N-acetyl-D-glucosamine 6-phosphate in the cytoplasm. N-acetylglucosamine-6-phosphate synthase (EC 2.3.1.4), encoded by YALI0D20152g. PMID 9867860. KEGG R02058. Identified by MENECO to produce biomass components
- 3.92777 prot_Q6C454 + N-acetyl-D-glucosamine 6-phosphate => N-acetyl-alpha-D-glucosamine 1-phosphate in the cytoplasm. phosphoacetylglucosamine mutase (EC 5.4.2.3), encoded by YALI0E29579g. PMID 8174553. KEGG R08193. Reaction included due to orthology and bidirectional BLAST with S. cerevisiae gene, added by getModelFromHomology
- 0.0698023 prot_Q6C586 + H2O + N-acetyl-D-glucosamine 6-phosphate => acetate + alpha-D-glucosamine 6-phosphate in the cytoplasm. N-Acetyl-D-glucosamine-6-phosphate amidohydrolase (EC 3.5.1.25), encoded by YALI0E20163g. Reaction included from KEGG
- 5.41912 prot_Q6C454 + alpha-D-glucosamine 6-phosphate => alpha-D-glucosamine 1-phosphate in the cytoplasm. phosphoglucosamine mutase (reversible) (EC 5.4.2.3), encoded by YALI0E29579g. PMID 8174553. KEGG R02060. Reaction included due to orthology and bidirectional BLAST with S. cerevisiae gene, added by getModelFromHomology
- 5.41912 prot_Q6C454 + alpha-D-glucosamine 1-phosphate => alpha-D-glucosamine 6-phosphate in the cytoplasm. phosphoglucosamine mutase (EC 5.4.2.3), encoded by YALI0E29579g. PMID 8174553. KEGG R02060. Reaction included due to orthology and bidirectional BLAST with S. cerevisiae gene, added by getModelFromHomology
- 0.60144 prot_Q6CDT1 + D-fructose 6-phosphate + L-glutamine => alpha-D-glucosamine 6-phosphate + L-glutamate in the cytoplasm. glutamine-fructose-6-phosphate transaminase (EC 2.6.1.16), encoded by YALI0B21428g. PMID 2656689. KEGG R00768. Reaction included due to orthology and bidirectional BLAST with S. cerevisiae gene, added by getModelFromHomology
- 0.0898306 prot_Q6CE59 + D-fructose 6-phosphate => D-mannose 6-phosphate in the cytoplasm. mannose-6-phosphate isomerase (reversible) (EC 5.3.1.8), encoded by YALI0B18348g. KEGG R00772. Reaction included due to orthology and bidirectional BLAST with S. cerevisiae gene, added by getModelFromHomology
- 0.633306 prot_Q6CE59 + D-mannose 6-phosphate => D-fructose 6-phosphate in the cytoplasm. mannose-6-phosphate isomerase (EC 5.3.1.8), encoded by YALI0B18348g. KEGG R00772. Reaction included due to orthology and bidirectional BLAST with S. cerevisiae gene, added by getModelFromHomology
- 0.0597233 prot_Q6C985 + D-mannose 6-phosphate => D-mannose 1-phosphate in the cytoplasm. phosphomannomutase (reversible) (EC 5.4.2.8), encoded by YALI0D13112g. KEGG R01818. Reaction included due to bidirectional BLAST with S. cerevisiae gene, added by getModelFromHomology
- 0.0563879 prot_Q6CCU3 + D-mannose 1-phosphate + GTP + H+ => diphosphate + GDP-alpha-D-mannose in the cytoplasm. mannose-1-phosphate guanylyltransferase (EC 2.7.7.13), encoded by YALI0C06490g. KEGG R00885. Reaction included due to orthology and bidirectional BLAST with S. cerevisiae gene, added by getModelFromHomology
- 1.83106 prot_Q6C985 + D-mannose 1-phosphate => D-mannose 6-phosphate in the cytoplasm. phosphomannomutase (EC 5.4.2.8), encoded by YALI0D13112g. KEGG R01818. Reaction included due to bidirectional BLAST with S. cerevisiae gene, added by getModelFromHomology
- 0.26384 prot_F2Z672 + ATP + D-fructose => ADP + D-fructose 6-phosphate + H+ in the cytoplasm. hexokinase (D-fructose:ATP) (EC 2.7.1.1), encoded by YALI0B22308g. KEGG R00760. Reaction included due to bidirectional BLAST with S. cerevisiae gene, added by getModelFromHomology
- 9.84265 prot_F2Z672 + ATP + D-glucose => ADP + D-glucose 6-phosphate + H+ in the cytoplasm. hexokinase (D-glucose:ATP) (EC 2.7.1.1, 2.7.1.2), encoded by YALI0B22308g. PMID 6394965. KEGG R00299. Reaction included due to bidirectional BLAST with S. cerevisiae gene, added by getModelFromHomology
- 8.73004 prot_Q6C5S9 + ATP + D-glucose => ADP + D-glucose 6-phosphate + H+ in the cytoplasm. hexokinase (D-glucose:ATP) (EC 2.7.1.1, 2.7.1.2), encoded by YALI0E15488g. PMID 6394965. KEGG R00299. Reaction included due to bidirectional BLAST with S. cerevisiae gene, added by getModelFromHomology
- 0.26384 prot_F2Z672 + ATP + D-mannose => ADP + D-mannose 6-phosphate + H+ in the cytoplasm. hexokinase (D-mannose:ATP) (EC 2.7.1.1), encoded by YALI0B22308g. KEGG R01326. Reaction included due to bidirectional BLAST with S. cerevisiae gene, added by getModelFromHomology
- D-glucosamine + 0.26384 prot_F2Z672 + ATP => ADP + alpha-D-glucosamine 6-phosphate + H+ in the cytoplasm. ATP:D-glucosamine 6-phosphotransferase (EC 2.7.1.1), encoded by YALI0B22308g. Reaction included from KEGG
- D-glucosamine + 0.234016 prot_Q6C5S9 + ATP => ADP + alpha-D-glucosamine 6-phosphate + H+ in the cytoplasm. ATP:D-glucosamine 6-phosphotransferase (EC 2.7.1.1), encoded by YALI0E15488g. Reaction included from KEGG
- D-glucosamine + 0.226244 prot_Q6C584 + ATP => ADP + alpha-D-glucosamine 6-phosphate + H+ in the cytoplasm. ATP:D-glucosamine 6-phosphotransferase (EC 2.7.1.1), encoded by YALI0E20207g. Reaction included from KEGG
- 22.2035 prot_Q6C7B8 + alpha-D-ribose 1-phosphate => ribose-5-phosphate in the cytoplasm. phosphopentomutase (EC 5.4.2.2, 5.4.2.7), encoded by YALI0E02090g. Reaction included due to orthology and bidirectional BLAST with S. cerevisiae gene, added by getModelFromHomology
- 22.2035 prot_Q6C7B8 + ribose-5-phosphate => alpha-D-ribose 1-phosphate in the cytoplasm. phosphopentomutase (reversible) (EC 5.4.2.2, 5.4.2.7), encoded by YALI0E02090g. Reaction included due to orthology and bidirectional BLAST with S. cerevisiae gene, added by getModelFromHomology
- 24.8315 prot_Q6C7B1 + alpha-D-ribose 1-phosphate => ribose-5-phosphate in the cytoplasm. phosphopentomutase (EC 5.4.2.2, 5.4.2.7), encoded by YALI0E02244g. Reaction included due to orthology and bidirectional BLAST with S. cerevisiae gene, added by getModelFromHomology
- 24.8315 prot_Q6C7B1 + ribose-5-phosphate => alpha-D-ribose 1-phosphate in the cytoplasm. phosphopentomutase (reversible) (EC 5.4.2.2, 5.4.2.7), encoded by YALI0E02244g. Reaction included due to orthology and bidirectional BLAST with S. cerevisiae gene, added by getModelFromHomology

Genes: YALI0F30833g, YALI0B16324g, YALI0C24354g, YALI0D03179g, YALI0D25938g, YALI0E10417g, YALI0E22198g, YALI0F28655g, YALI0C13090g, YALI0F23947g, YALI0F07711g, YALI0B21428g, YALI0B22308g, YALI0E15488g, YALI0C06490g, YALI0B18348g, YALI0D20152g, YALI0E29579g, YALI0E02090g, YALI0D13112g, YALI0E02244g, YALI0E03146g, YALI0E26829g, YALI0A02310g, YALI0E20207g, YALI0E20163g